One subsystem of AGORA2 Enterococcus faecalis UAA409, a genome-scale metabolic model of Enterococcus faecalis UAA409, version 2.01: 5 reactions and 7 genes.

reaction | equation | compartment | EC | gene rule | PMID
3-Hydroxy-L-Tyrosine Carboxy-Lyase | L-dopa + proton → Carbon dioxide + Dopamine | cytosol | 4.1.1.28 | 1158637.3.391.peg | -
prephenate dehydrogenase | Nicotinamide adenine dinucleotide + Prephenate → 3-(4-hydroxyphenyl)pyruvate + Carbon dioxide + Nicotinamide adenine dinucleotide - reduced | cytosol | 1.3.1.12 | 1158637.3.1309_15.peg | -
Tyrosine Transaminase | 2-Oxoglutarate + L-tyrosine ⇌ 3-(4-hydroxyphenyl)pyruvate + L-glutamate | cytosol | 2.6.1.1, 2.6.1.5, 2.6.1.57, 2.6.1.9 | 1158637.3.1893_21.peg or 1158637.3.2321_16_21.peg or 1158637.3.2321_16_21.peg or 1158637.3.2666_21.peg or 1158637.3.648_21.peg | -
PrephenateNADP+ oxidoreductase(decarboxylating) | Nicotinamide adenine dinucleotide phosphate + Prephenate → 3-(4-hydroxyphenyl)pyruvate + Carbon dioxide + Nicotinamide adenine dinucleotide phosphate - reduced | cytosol | 1.3.1.13 | UIU_RS10055 | -
L-Tyrosine Carboxy-Lyase | proton + L-tyrosine → Carbon dioxide + Tyramine | cytosol | 4.1.1.25, 4.1.1.28 | 1158637.3.391.peg | -

Genes: 1158637.3.391.peg, 1158637.3.1309_15.peg, UIU_RS10055, 1158637.3.1893_21.peg, 1158637.3.2321_16_21.peg, 1158637.3.2666_21.peg, 1158637.3.648_21.peg

Subsystem: Tyrosine metabolism